A KEGG organism pathway
Organism: Chlamydia trachomatis D/UW-3/CX (Prokaryotes > Bacteria > Chlamydiota > Chlamydia)
Derived from the reference map by orthology, which does not show that the pathway is active here.

## Genes
mraY (CT_757): phospho-N-acetylmuramoyl-pentapeptide-transferase [K01000; EC 2.7.8.13]
murC_ddlA (CT_762): bifunctional UDP-N-acetylmuramate--L-alanine ligase/D-alanine--D-alanine ligase [K01921; EC 6.3.2.4]
murF (CT_756): UDP-N-acetylmuramoyl-tripeptide--D-alanyl-D-alanine ligase [K01929; EC 6.3.2.10]
murG (CT_761): UDP-N-acetylglucosamine--N-acetylmuramyl-(pentapeptide) pyrophosphoryl-undecaprenol N-acetylglucosamine transferase [K02563; EC 2.4.1.227]

This pathway is Vancomycin resistance - Chlamydia trachomatis D/UW-3/CX.
KEGG pathway ctr01502
Class: Human Diseases > Drug resistance: antimicrobial
